226185.9 (emmamglass/PATHGENN): Thiamine metabolism
Organism: Enterococcus faecalis V583
8 reactions and 8 genes.
The model file names no subsystems; reactions are grouped by the subsystem or pathway that their identifiers have in BiGG, VMH, KEGG or MetaCyc, so a group may be only a fragment of its pathway.
Identifiers like efa:EF2767 are KEGG genes, often of other species, which seem to stand in for this genome's matching genes.

reaction | equation | compartment | EC | gene rule | PMID
rxn32104_c: Thiamin Hydrolase | Toxopyrimidine + 4-Methyl-5--2-hydroxyethyl-thiazole => Thiamin + H2O | cytosol | 3.5.99.2 | efa:EF2767 | -
rxn32226_c: Thiamine Pyrophosphokinase | ATP + Thiamin <=> AMP + TPP + H+ | cytosol | 2.7.6.2 | efa:EF3117 | -
rxn31790_c: Thiamin Diphosphate Phosphohydrolase | H2O + TPP <=> Phosphate + H+ + Thiamine phosphate | cytosol | 3.6.1.15 | efa:EF3119 or psuu:Psuf_007680 | -
rxn33098_c: Rxnqt-4191.D | Thiamine phosphate + H2O => Phosphate + H+ + Thiamin | cytosol | 3.1.3.-, 3.1.3.100, 3.1.3.2 | efa:EF2973 or efa:EF3119 or psuu:Psuf_007680 | -
rxn29006_c: Tmp-Ppase | H+ + 4-Methyl-5--2-phosphoethyl-thiazole + 4-Amino-2-methyl-5-diphosphomethylpyrimidine <=> PPi + Thiamine phosphate | cytosol | 2.5.1.3 | efa:EF2776 | -
rxn31983_c: Hydroxyethylthiazole Kinase | ATP + 4-Methyl-5--2-hydroxyethyl-thiazole <=> 4-Methyl-5--2-phosphoethyl-thiazole + ADP + H+ | cytosol | 2.7.1.50 | efa:EF2777 | -
rxn28046_c: Hydroxymethylpyrimidine Kinase (Phosphorylating) | ATP + Toxopyrimidine <=> ADP + H+ + 4-Amino-5-phosphomethyl-2-methylpyrimidine | cytosol | 2.7.1.49 | efa:EF2775 | -
rxn28109_c: Hydroxymethylpyrimidine Phosphokinase | 4-Amino-5-phosphomethyl-2-methylpyrimidine + ATP <=> 4-Amino-2-methyl-5-diphosphomethylpyrimidine + ADP | cytosol | 2.7.4.7 | efa:EF2775 | -